# Butanoate metabolism - Helicobacter pylori UM299
KEGG pathway hpym00650
Organism: Helicobacter pylori UM299 (Prokaryotes > Bacteria > Campylobacterota > Helicobacter)
Genes are placed on KEGG's reference pathway by orthology. The organism may not use every step.
Class: Metabolism > Carbohydrate metabolism

## Reactions
- Acetyl-CoA <=> Acetoacetyl-CoA. 2 Acetyl-CoA <=> CoA + Acetoacetyl-CoA (R00238, EC 2.3.1.9). Catalysed by acetyl-CoA C-acetyltransferase: K749_02165.
- Acetoacetate <=> Acetoacetyl-CoA. Succinyl-CoA + Acetoacetate <=> Succinate + Acetoacetyl-CoA (R00410, EC 2.8.3.5). Catalysed by 3-oxoacid CoA-transferase subunit A: K749_02170; 3-oxoacid CoA-transferase subunit B: K749_02175.
- Succinate <=> Fumarate. Quinone + Succinate <=> Hydroquinone + Fumarate (R02164, EC 1.3.5.1). Catalysed by succinate dehydrogenase flavoprotein subunit: K749_04725; succinate dehydrogenase iron-sulfur subunit: frdB (K749_04730); succinate dehydrogenase subunit C: K749_04720.
- Pyruvate => Acetyl-CoA. 2 Reduced ferredoxin + Acetyl-CoA + CO2 + 2 H+ <=> 2 Oxidized ferredoxin + Pyruvate + CoA (R01196, EC 1.2.7.1, 1.2.7.11). Catalysed by pyruvate ferredoxin oxidoreductase alpha subunit: K749_00175; pyruvate ferredoxin oxidoreductase beta subunit: K749_00170; pyruvate ferredoxin oxidoreductase delta subunit: porD (K749_00180); pyruvate ferredoxin oxidoreductase gamma subunit: porC (K749_00185); 2-oxoglutarate/2-oxoacid ferredoxin oxidoreductase subunit alpha: K749_01660; 2-oxoglutarate/2-oxoacid ferredoxin oxidoreductase subunit beta: K749_01665.

## Compounds on the reference map, across all species
Pyruvate; Acetyl-CoA; L-Glutamate; 2-Oxoglutarate; Succinate; Succinyl-CoA; Fumarate; Methanol; Butanoyl-CoA; Acetoacetate; Acetone; Succinate semialdehyde; Butanoic acid; Acetoacetyl-CoA; 4-Aminobutanoate; (S)-3-Hydroxy-3-methylglutaryl-CoA; (R)-Malate; Diacetyl; (R)-Acetoin; Crotonoyl-CoA; 4-Hydroxybutanoic acid; (R)-3-Hydroxybutanoate; (S)-3-Hydroxybutanoyl-CoA; Maleic acid; Butanal; (S)-Acetoin; Propan-2-ol; Vinylacetyl-CoA; Glutaconyl-1-CoA; Butanoylphosphate; 2-Hydroxyglutarate; (R,R)-Butane-2,3-diol; (S,S)-Butane-2,3-diol; 2-Hydroxyglutaryl-CoA; (R)-3-Hydroxybutanoyl-CoA; (R)-3-((R)-3-Hydroxybutanoyloxy)butanoate; (S)-2-Acetolactate; 1-Butanol; Poly-beta-hydroxybutyrate; 3-Butynoate; 3-Butyn-1-al; 3-Butyn-1-ol; 4-Hydroxybutyryl-CoA; Methyl acetate; meso-2,3-Butanediol; Propane; Butane

## Related pathways
- Glycolysis / Gluconeogenesis; Citrate cycle (TCA cycle); Alanine, aspartate and glutamate metabolism; Arginine and proline metabolism; Pyruvate metabolism; Vitamin B6 metabolism
